Glycerophospholipid metabolism in Pseudonocardia dioxanivorans (strain ATCC 55486 / DSM 44775 / JCM 13855 / CB1190)
Subsystem of Path2Models BMID000000141420, a genome-scale metabolic model of Pseudonocardia dioxanivorans (strain ATCC 55486 / DSM 44775 / JCM 13855 / CB1190). It holds 22 reactions and 26 genes.
The model assigns no subsystems; reactions are grouped by the KEGG pathway of their KEGG reaction, so a group may be only a fragment of its pathway. Arrows are two-way because the pipeline did not curate directions.

1. CDP-diacylglycerol:L-serine 3-phosphatidyltransferase, EC 2.7.8.8
   H(+) + CMP + 3-sn-phosphatidyl-L-serine <=> a CDP-diacylglycerol + L-serine  (intracellular)
   Genes: Psed_5712 or MetaCyc_GHMF_5766_MONOMER
   KEGG R01800

2. CTP:phosphatidate cytidyltransferase, EC 2.7.7.41
   H(+) + diphosphate(3-) + a CDP-diacylglycerol <=> H(+) + a 1,2-diacylglycerol-3-phosphate + CTP(3-)  (intracellular)
   Genes: Psed_4725 or MetaCyc_GHMF_4768_MONOMER
   KEGG R01799

3. acyl-CoA:1-acyl-sn-glycerol-3-phosphate 2-O-acyltransferase, EC 2.3.1.51
   a 1,2-diacylglycerol-3-phosphate + CoA <=> 1-acyl-sn-glycerol 3-phosphate + acyl-CoA  (intracellular)
   Genes: Psed_2774 or Psed_3804 or Psed_6521
   KEGG R02241

4. acyl-CoA:sn-glycerol-3-phosphate 1-O-acyltransferase, EC 2.3.1.15
   CoA + 1-acyl-sn-glycerol 3-phosphate <=> acyl-CoA + sn-glycerol 3-phosphate(2-)  (intracellular)
   KEGG R00851

5. Phosphatidylglycerol cholinephosphohydrolase, EC 3.1.4.3
   H2O + sn-glycerol 3-phosphate(2-) <=> H(+) + 1,2-diacyl-sn-glycerol + sn-glycerol 3-phosphate(2-)  (intracellular)
   Genes: Psed_4307
   KEGG R02027

6. Phosphatidylcholine cholinephosphohydrolase, EC 3.1.4.3
   H(+) + choline phosphate + 1,2-diacyl-sn-glycerol <=> a 1,2-diacyl-sn-glycero-3-phosphocholine + H2O  (intracellular)
   Genes: Psed_4307
   KEGG R01312

7. S-Adenosyl-L-methionine:phosphatidyl-N-dimethylethanolamine N-methyltransferase, EC 2.1.1.16, 2.1.1.71
   H(+) + a 1,2-diacyl-sn-glycero-3-phosphocholine + S-adenosyl-L-homocysteine <=> S-adenosyl-L-methionine + phosphatidyl-N,N-dimethylethanolamine  (intracellular)
   Genes: MetaCyc_GHMF_4712_MONOMER
   KEGG R01320

8. S-Adenosyl-L-methionine:phosphatidyl-N-methylethanolamine N-methyltransferase, EC 2.1.1.16, 2.1.1.71
   H(+) + S-adenosyl-L-homocysteine + phosphatidyl-N,N-dimethylethanolamine <=> S-adenosyl-L-methionine + phosphatidyl-N-methylethanolamine  (intracellular)
   Genes: MetaCyc_GHMF_4712_MONOMER
   KEGG R03424

9. S-Adenosyl-L-methionine:phosphatidylethanolamine N-methyltransferase, EC 2.1.1.17
   H(+) + S-adenosyl-L-homocysteine + phosphatidyl-N-methylethanolamine <=> S-adenosyl-L-methionine + sn-glycero-3-phosphoethanolamine zwitterion  (intracellular)
   Genes: MetaCyc_GHMF_4712_MONOMER
   KEGG R02056

10. sn-Glycero-3-phosphoethanolamine glycerophosphohydrolase, EC 3.1.4.2, 3.1.4.46
   H2O + sn-glycero-3-phosphoethanolamine zwitterion <=> H(+) + ethanolamine + sn-glycerol 3-phosphate(2-)  (intracellular)
   Genes: Psed_0419 or Psed_3273
   KEGG R01470

11. L-1-phosphatidylethanolamine:L-serine phosphatidyltransferase, EC 2.7.8.29
   ethanolamine + 3-sn-phosphatidyl-L-serine <=> sn-glycero-3-phosphoethanolamine zwitterion + L-serine  (intracellular)
   Genes: Psed_5713
   KEGG R07376

12. Phosphatidylethanolamine ethanolaminephosphohydrolase, EC 3.1.4.3
   H2O + sn-glycero-3-phosphoethanolamine zwitterion <=> phosphoethanolamine + 1,2-diacyl-sn-glycerol  (intracellular)
   Genes: Psed_4307
   KEGG R02052

13. ATP:1,2-diacylglycerol 3-phosphotransferase, EC 2.7.1.107
   H(+) + a 1,2-diacylglycerol-3-phosphate + ADP <=> ATP + 1,2-diacyl-sn-glycerol  (intracellular)
   Genes: MetaCyc_GHMF_746_MONOMER or MetaCyc_GHMF_4301_MONOMER or MetaCyc_GHMF_5202_MONOMER
   KEGG R02240

14. Phsophatidyl-L-serine carboxy-lyase, EC 4.1.1.65
   H(+) + 3-sn-phosphatidyl-L-serine <=> CO(2) + sn-glycero-3-phosphoethanolamine zwitterion  (intracellular)
   Genes: Psed_5713 or MetaCyc_GHMF_5767_MONOMER
   KEGG R02055

15. sn-Glycerol-3-phosphate:NAD+ 2-oxidoreductase, EC 1.1.1.261, 1.1.1.8, 1.1.1.94
   H(+) + NADH(2-) + glycerone phosphate <=> sn-glycerol 3-phosphate(2-) + NAD(+)  (intracellular)
   Genes: Psed_1839 or MetaCyc_GHMF_1867_MONOMER
   KEGG R00842

16. sn-Glycerol-3-phosphate:NADP+ 2-oxidoreductase, EC 1.1.1.261, 1.1.1.94
   H(+) + NADPH + glycerone phosphate <=> NADP(+) + sn-glycerol 3-phosphate(2-)  (intracellular)
   Genes: Psed_1839 or MetaCyc_GHMF_1867_MONOMER
   KEGG R00844

17. sn-Glycerol-3-phosphate:(acceptor) 2-oxidoreductase, EC 1.1.5.3, 1.1.99.5
   H(+) + sn-glycerol 3-phosphate(2-) + FAD <=> H(+) + FADH2 + glycerone phosphate  (intracellular)
   Genes: Psed_4553 or Psed_5077
   KEGG R00848

18. sn-Glycero-3-phosphocholine glycerophosphohydrolase, EC 3.1.4.2, 3.1.4.46
   H2O + L-alpha-glycerophosphocholine <=> H(+) + sn-glycerol 3-phosphate(2-) + choline  (intracellular)
   Genes: Psed_0419 or Psed_3273
   KEGG R01030

19. Acetylcholine aectylhydrolase, EC 3.1.1.7, 3.1.1.8
   H2O + acetylcholine <=> H(+) + acetate + choline  (intracellular)
   Genes: MetaCyc_GHMF_397_MONOMER
   KEGG R01026

20. CDP-diacylglycerol:sn-glycerol-3-phosphate 3-phosphatidyltransferase, EC 2.7.8.5
   H(+) + CMP + 3-(3-sn-phosphatidyl)-sn-glycerol 1-phosphate <=> a CDP-diacylglycerol + sn-glycerol 3-phosphate(2-)  (intracellular)
   Genes: Psed_3159 or Psed_3611 or Psed_4622 or MetaCyc_GHMF_4665_MONOMER
   KEGG R01801

21. Phosphatidylglycerophosphate phosphohydrolase, EC 3.1.3.27
   H2O + 3-(3-sn-phosphatidyl)-sn-glycerol 1-phosphate <=> sn-glycerol 3-phosphate(2-) + phosphate  (intracellular)
   KEGG R02029

22. R02744, EC 3.1.1.5
   H2O + 2-acylglycerophosphocholine <=> H(+) + L-alpha-glycerophosphocholine + fatty acid anion  (intracellular)
   Genes: MetaCyc_GHMF_6487_MONOMER
   KEGG R02744, R02747